Biosynthesis of secondary metabolites - Exiguobacterium sp. N4-1P
KEGG pathway exi01110
Organism: Exiguobacterium sp. N4-1P (Prokaryotes > Bacteria > Bacilli > Exiguobacterium)
Projected from a reference pathway through KEGG orthologs, so not all of it need apply to this organism.
Only part of this genome's gene assignments is listed here.
Class: Pathway map

[Histidine biosynthesis, PRPP => histidine (module M00026, complete in this genome)]
1) 5-Phospho-alpha-D-ribose 1-diphosphate <=> 1-(5-Phospho-D-ribosyl)-ATP. Reaction R01071.
2) 1-(5-Phospho-D-ribosyl)-ATP <=> Phosphoribosyl-AMP. 1-(5-Phospho-D-ribosyl)-ATP + H2O <=> Phosphoribosyl-AMP + Diphosphate (R04035, EC 3.6.1.31). Catalysed by phosphoribosyl-ATP pyrophosphohydrolase: hisE (A0126_11600).
3) Phosphoribosyl-AMP <=> 5-(5-Phospho-D-ribosylaminoformimino)-1-(5-phosphoribosyl)-imidazole-4-carboxamide. Reaction R04037.
4) 5-(5-Phospho-D-ribosylaminoformimino)-1-(5-phosphoribosyl)-imidazole-4-carboxamide <=> N-(5'-Phospho-D-1'-ribulosylformimino)-5-amino-1-(5''-phospho-D-ribosyl)-4-imidazolecarboxamide (R04640, EC 5.3.1.16). Catalysed by phosphoribosylformimino-5-aminoimidazole carboxamide ribotide isomerase: hisA (A0126_11615).
5) N-(5'-Phospho-D-1'-ribulosylformimino)-5-amino-1-(5''-phospho-D-ribosyl)-4-imidazolecarboxamide <=> D-erythro-1-(Imidazol-4-yl)glycerol 3-phosphate. N-(5'-Phospho-D-1'-ribulosylformimino)-5-amino-1-(5''-phospho-D-ribosyl)-4-imidazolecarboxamide + L-Glutamine <=> D-erythro-1-(Imidazol-4-yl)glycerol 3-phosphate + 1-(5'-Phosphoribosyl)-5-amino-4-imidazolecarboxamide + L-Glutamate (R04558, EC 4.3.2.10). Catalysed by imidazole glycerol-phosphate synthase subunit HisF: A0126_11610; imidazole glycerol-phosphate synthase subunit HisH: hisH (A0126_11620).
6) D-erythro-1-(Imidazol-4-yl)glycerol 3-phosphate <=> 3-(Imidazol-4-yl)-2-oxopropyl phosphate. Reaction R03457.
7) 3-(Imidazol-4-yl)-2-oxopropyl phosphate <=> L-Histidinol phosphate. Reaction R03243.
8) L-Histidinol phosphate <=> L-Histidinol. Reaction R03013.
9) L-Histidinol <=> L-Histidinal. L-Histidinol + NAD+ <=> L-Histidinal + NADH + H+ (R03012, EC 1.1.1.23). Catalysed by histidinol dehydrogenase: hisD (A0126_11635).
10) L-Histidinal <=> L-Histidine. L-Histidinal + H2O + NAD+ <=> L-Histidine + NADH + H+ (R01163, EC 1.1.1.23). Catalysed by histidinol dehydrogenase: hisD.

[Shikimate pathway, phosphoenolpyruvate + erythrose-4P => chorismate (module M00022, complete in this genome)]
1) Phosphoenolpyruvate + D-Erythrose 4-phosphate <=> 2-Dehydro-3-deoxy-D-arabino-heptonate 7-phosphate. Reaction R01826.
2) 2-Dehydro-3-deoxy-D-arabino-heptonate 7-phosphate <=> 3-Dehydroquinate. Reaction R03083.
3) 3-Dehydroquinate <=> 3-Dehydroshikimate. 3-Dehydroquinate <=> 3-Dehydroshikimate + H2O (R03084, EC 4.2.1.10). Catalysed by 3-dehydroquinate dehydratase II: aroQ (A0126_04550).
4) 3-Dehydroshikimate <=> Shikimate. Shikimate + NADP+ <=> 3-Dehydroshikimate + NADPH + H+ (R02413, EC 1.1.1.25). Catalysed by shikimate dehydrogenase: aroE (A0126_03850).
5) Shikimate <=> Shikimate 3-phosphate. Reaction R02412.
6) Shikimate 3-phosphate <=> 5-O-(1-Carboxyvinyl)-3-phosphoshikimate. Phosphoenolpyruvate + Shikimate 3-phosphate <=> Orthophosphate + 5-O-(1-Carboxyvinyl)-3-phosphoshikimate (R03460, EC 2.5.1.19). Catalysed by 3-phosphoshikimate 1-carboxyvinyltransferase: aroA (A0126_08825).
7) 5-O-(1-Carboxyvinyl)-3-phosphoshikimate <=> Chorismate. 5-O-(1-Carboxyvinyl)-3-phosphoshikimate <=> Chorismate + Orthophosphate (R01714, EC 4.2.3.5). Catalysed by chorismate synthase: A0126_08835.

[Cysteine biosynthesis, serine => cysteine (module M00021, complete in this genome)]
1) L-Serine <=> O-Acetyl-L-serine. L-Serine + Acetyl-CoA <=> O-Acetyl-L-serine + CoA (R00586, EC 2.3.1.30). Catalysed by serine O-acetyltransferase: cysE (A0126_00415), cysE (A0126_15975).
2) O-Acetyl-L-serine + Hydrogen sulfide <=> L-Cysteine. O-Acetyl-L-serine + Hydrogen sulfide <=> L-Cysteine + Acetate (R00897, EC 2.5.1.47). Catalysed by cysteine synthase: cysK (A0126_00320), cysK (A0126_15880).

[Ornithine-ammonia cycle (module M00978, partly present)]
1) Ammonia <=> L-Glutamine. ATP + L-Glutamate + Ammonia <=> ADP + Orthophosphate + L-Glutamine (R00253, EC 6.3.1.2). Catalysed by glutamine synthetase: glnA (A0126_05460).
2) L-Glutamine <=> Carbamoyl phosphate. Reaction R00575.
3) Carbamoyl phosphate <=> L-Citrulline. Carbamoyl phosphate + L-Ornithine <=> Orthophosphate + L-Citrulline (R01398, EC 2.1.3.3). Catalysed by ornithine carbamoyltransferase: argF (A0126_02845).
4) L-Citrulline <=> N-(L-Arginino)succinate. Reaction R01954.
5) N-(L-Arginino)succinate <=> L-Arginine. N-(L-Arginino)succinate <=> Fumarate + L-Arginine (R01086, EC 4.3.2.1). Catalysed by argininosuccinate lyase: argH (A0126_02410).
6) L-Arginine <=> CO2 + Ammonia. Reaction R13308.

[Further reactions]
  2-Succinyl-5-enolpyruvyl-6-hydroxy-3-cyclohexene-1-carboxylate <=> (1R,6R)-6-Hydroxy-2-succinylcyclohexa-2,4-diene-1-carboxylate. 2-Succinyl-5-enolpyruvyl-6-hydroxy-3-cyclohexene-1-carboxylate <=> (1R,6R)-6-Hydroxy-2-succinylcyclohexa-2,4-diene-1-carboxylate + Pyruvate (R08166, EC 4.2.99.20). Catalysed by 2-succinyl-6-hydroxy-2,4-cyclohexadiene-1-carboxylate synthase: menH (A0126_03085).
  (1R,6R)-6-Hydroxy-2-succinylcyclohexa-2,4-diene-1-carboxylate <=> 2-Succinylbenzoate. 2-Succinylbenzoate + H2O <=> (1R,6R)-6-Hydroxy-2-succinylcyclohexa-2,4-diene-1-carboxylate (R04031, EC 4.2.1.113). Catalysed by o-succinylbenzoate synthase: menC (A0126_03070).
  2-Succinylbenzoate <=> 2-Succinylbenzoyl-CoA. ATP + 2-Succinylbenzoate + CoA <=> AMP + Diphosphate + 2-Succinylbenzoyl-CoA (R04030, EC 6.2.1.26). Catalysed by o-succinylbenzoate---CoA ligase: menE (A0126_03075).
  (S)-4-Amino-5-oxopentanoate <=> 5-Aminolevulinate. 5-Aminolevulinate <=> (S)-4-Amino-5-oxopentanoate (R02272, EC 5.4.3.8). Catalysed by glutamate-1-semialdehyde 2,1-aminomutase: A0126_03240.
  Protoporphyrinogen IX <=> Protoporphyrin. Protoporphyrinogen IX + 3 Oxygen <=> Protoporphyrin + 3 Hydrogen peroxide (R03222, EC 1.3.3.4). Catalysed by protoporphyrinogen/coproporphyrinogen III oxidase: hemG (A0126_03550).
  Protoporphyrin <=> Heme. Protoporphyrin + Fe2+ <=> Heme + 2 H+ (R00310, EC 4.98.1.1). Catalysed by protoporphyrin/coproporphyrin ferrochelatase: hemH (A0126_03545).
  Hydrogen peroxide <=> Oxygen. 2 Hydrogen peroxide <=> Oxygen + 2 H2O (R00009, EC 1.11.1.6). Catalysed by catalase: A0126_05945.
  Glycine <=> L-Serine. 5,10-Methylenetetrahydrofolate + Glycine + H2O <=> Tetrahydrofolate + L-Serine (R00945, EC 2.1.2.1). Catalysed by glycine hydroxymethyltransferase: A0126_13155.
  Glycine <=> Ammonia. Glycine + Tetrahydrofolate + NAD+ <=> 5,10-Methylenetetrahydrofolate + Ammonia + CO2 + NADH + H+ (R01221, EC 1.4.1.27). Catalysed by glycine cleavage system T protein (aminomethyltransferase): gcvT (A0126_04505); glycine cleavage system H protein: gcvH (A0126_11550).
  GTP <=> 2,5-Diamino-6-(5-phospho-D-ribosylamino)pyrimidin-4(3H)-one. GTP + 4 H2O <=> Formate + 2,5-Diamino-6-(5-phospho-D-ribosylamino)pyrimidin-4(3H)-one + 2 Orthophosphate (R00425, EC 3.5.4.25). Catalysed by 3,4-dihydroxy 2-butanone 4-phosphate synthase / GTP cyclohydrolase II: A0126_13240.
  2,5-Diamino-6-(5-phospho-D-ribosylamino)pyrimidin-4(3H)-one <=> 5-Amino-6-(5'-phosphoribosylamino)uracil. 2,5-Diamino-6-(5-phospho-D-ribosylamino)pyrimidin-4(3H)-one + H2O <=> 5-Amino-6-(5'-phosphoribosylamino)uracil + Ammonia (R03459, EC 3.5.4.26). Catalysed by diaminohydroxyphosphoribosylaminopyrimidine deaminase / 5-amino-6-(5-phosphoribosylamino)uracil reductase: ribD (A0126_13250).
  5-Amino-6-(5'-phosphoribosylamino)uracil <=> 5-Amino-6-(5'-phospho-D-ribitylamino)uracil. 5-Amino-6-(5'-phospho-D-ribitylamino)uracil + NADP+ <=> 5-Amino-6-(5'-phosphoribosylamino)uracil + NADPH + H+ (R03458, EC 1.1.1.193). Catalysed by diaminohydroxyphosphoribosylaminopyrimidine deaminase / 5-amino-6-(5-phosphoribosylamino)uracil reductase: ribD.
  D-Ribulose 5-phosphate <=> L-3,4-Dihydroxybutan-2-one 4-phosphate. D-Ribulose 5-phosphate <=> L-3,4-Dihydroxybutan-2-one 4-phosphate + Formate (R07281, EC 4.1.99.12). Catalysed by 3,4-dihydroxy 2-butanone 4-phosphate synthase / GTP cyclohydrolase II: A0126_13240.
  Demethylmenaquinol <=> Menaquinol. Demethylmenaquinol + S-Adenosyl-L-methionine <=> Menaquinol + S-Adenosyl-L-homocysteine (R09736, EC 2.1.1.163). Catalysed by demethylmenaquinone methyltransferase / 2-methoxy-6-polyprenyl-1,4-benzoquinol methylase: A0126_08855.
  2-Methoxy-6-all-trans-polyprenyl-1,4-benzoquinol <=> 5-Methoxy-2-methyl-3-(all-trans-polyprenyl)benzene-1,4-diol. S-Adenosyl-L-methionine + 2-Methoxy-6-all-trans-polyprenyl-1,4-benzoquinol <=> S-Adenosyl-L-homocysteine + 5-Methoxy-2-methyl-3-(all-trans-polyprenyl)benzene-1,4-diol (R09737, EC 2.1.1.201). Catalysed by demethylmenaquinone methyltransferase / 2-methoxy-6-polyprenyl-1,4-benzoquinol methylase: A0126_08855.
  D-Fructose 6-phosphate <=> D-Mannose 6-phosphate. D-Mannose 6-phosphate <=> D-Fructose 6-phosphate (R00772, EC 5.3.1.8). Catalysed by mannose-6-phosphate isomerase: manA (A0126_07390), manA (A0126_14595), manA (A0126_17670).
  D-Glyceraldehyde 3-phosphate + Pyruvate <=> 1-Deoxy-D-xylulose 5-phosphate. Pyruvate + D-Glyceraldehyde 3-phosphate <=> 1-Deoxy-D-xylulose 5-phosphate + CO2 (R05636, EC 2.2.1.7). Catalysed by 1-deoxy-D-xylulose-5-phosphate synthase: A0126_04600.
  2-C-Methyl-D-erythritol 4-phosphate <=> 4-(Cytidine 5'-diphospho)-2-C-methyl-D-erythritol. 2-C-Methyl-D-erythritol 4-phosphate + CTP <=> 4-(Cytidine 5'-diphospho)-2-C-methyl-D-erythritol + Diphosphate (R05633, EC 2.7.7.60). Catalysed by 2-C-methyl-D-erythritol 4-phosphate cytidylyltransferase: ispD (A0126_00400), ispD (A0126_15960).
  Anthraniloyl-CoA <=> 2-Methylquinolin-4-ol. Anthraniloyl-CoA + 2 Malonyl-CoA <=> 2-Methylquinolin-4-ol + 3 CO2 + 3 CoA (R12049, EC 2.3.1.-). Catalysed by acyl carrier protein: A0126_05895.
  meso-2,6-Diaminoheptanedioate <=> L-Lysine. meso-2,6-Diaminoheptanedioate <=> L-Lysine + CO2 (R00451, EC 4.1.1.20). Catalysed by diaminopimelate decarboxylase: lysA (A0126_02450).
  Citrate <=> cis-Aconitate. Citrate <=> cis-Aconitate + H2O (R01325, EC 4.2.1.3). Catalysed by aconitate hydratase A / 2-methylisocitrate dehydratase: acnA (A0126_05705).
  cis-Aconitate <=> Isocitrate. Isocitrate <=> cis-Aconitate + H2O (R01900, EC 4.2.1.3). Catalysed by aconitate hydratase A / 2-methylisocitrate dehydratase: acnA.
  (S)-Malate <=> Oxaloacetate. (S)-Malate + NAD+ <=> Oxaloacetate + NADH + H+ (R00342, EC 1.1.1.37). Catalysed by malate dehydrogenase: mdh (A0126_10860).
  ADP-glucose <=> Amylose. ADP-glucose + Amylose <=> ADP + Amylose (R02421, EC 2.4.1.21). Catalysed by starch synthase: A0126_03375.
  3-Methyl-2-oxobutanoic acid <=> 2-Dehydropantoate. 5,10-Methylenetetrahydrofolate + 3-Methyl-2-oxobutanoic acid + H2O <=> Tetrahydrofolate + 2-Dehydropantoate (R01226, EC 2.1.2.11). Catalysed by 3-methyl-2-oxobutanoate hydroxymethyltransferase: panB (A0126_08760).
  L-Aspartate <=> beta-Alanine. L-Aspartate <=> beta-Alanine + CO2 (R00489, EC 4.1.1.11). Catalysed by aspartate 1-decarboxylase: A0126_08750.
  L-Histidine => Hercynine. L-Histidine + 3 S-Adenosyl-L-methionine + H+ <=> Hercynine + 3 S-Adenosyl-L-homocysteine (R01169, EC 2.1.1.44). Catalysed by L-histidine Nalpha-methyltransferase: egtD (A0126_08215), egtD (A0126_18480).
  Acyl-carrier protein + Malonyl-CoA <=> Malonyl-[acyl-carrier protein]. Malonyl-CoA + Acyl-carrier protein <=> CoA + Malonyl-[acyl-carrier protein] (R01626, EC 2.3.1.39). Catalysed by [acyl-carrier-protein] S-malonyltransferase: fabD (A0126_09410).
  Acetyl-CoA <=> Malonyl-CoA. ATP + Acetyl-CoA + HCO3- <=> ADP + Orthophosphate + Malonyl-CoA (R00742, EC 6.4.1.2). Catalysed by acetyl-CoA carboxylase, biotin carboxylase subunit: accC (A0126_04570); acetyl-CoA carboxylase biotin carboxyl carrier protein: accB (A0126_04565).
  cis-beta-D-Glucosyl-2-hydroxycinnamate <=> cis-2-Hydroxycinnamate. cis-beta-D-Glucosyl-2-hydroxycinnamate + H2O <=> cis-2-Hydroxycinnamate + D-Glucose (R04998, EC 3.2.1.21). Catalysed by beta-glucosidase: A0126_01625.
  Acetaldehyde <=> Acetate. Acetaldehyde + NADP+ + H2O <=> Acetate + NADPH + H+ (R00711, EC 1.2.1.-). Catalysed by aldehyde dehydrogenase: A0126_18660.
  Malonyl-CoA <=> Dodecanoyl-[acyl-carrier protein]. Malonyl-CoA + Acetyl-CoA <=> Dodecanoyl-[acyl-carrier protein] (R11671). Catalysed by 3-oxoacyl-[acyl-carrier protein] reductase: fabG (A0126_09405); [acyl-carrier-protein] S-malonyltransferase: fabD.
  Oxaloacetate <=> Phosphoenolpyruvate. ATP + Oxaloacetate <=> ADP + Phosphoenolpyruvate + CO2 (R00341, EC 4.1.1.49). Catalysed by phosphoenolpyruvate carboxykinase (ATP): pckA (A0126_11240).
  Phosphoenolpyruvate + Glycerone <=> Pyruvate + Glycerone phosphate (R01012, EC 2.7.1.121). Catalysed by phosphoenolpyruvate---glycerone phosphotransferase subunit DhaK: A0126_05490.
  Pyruvate <=> Phosphoenolpyruvate. ATP + Pyruvate <=> ADP + Phosphoenolpyruvate (R00200, EC 2.7.1.40). Catalysed by pyruvate kinase: pyk (A0126_10880).
  Pyruvate <=> Acetyl-CoA. Pyruvate + CoA + NAD+ <=> Acetyl-CoA + CO2 + NADH + H+ (R00209, EC 1.2.1.104). Catalysed by pyruvate dehydrogenase E1 component subunit alpha: pdhA (A0126_09910).
  Pyruvate <=> Acetyl-CoA. 2 Reduced ferredoxin + Acetyl-CoA + CO2 + 2 H+ <=> 2 Oxidized ferredoxin + Pyruvate + CoA (R01196, EC 1.2.7.11). Catalysed by 2-oxoglutarate/2-oxoacid ferredoxin oxidoreductase subunit beta: A0126_05200.
  Menaquinone <=> Menaquinol. Menaquinone + H+ + NADH <=> Menaquinol + NAD+ (R02964, EC 1.6.5.2). Catalysed by NAD(P)H dehydrogenase (quinone): wrbA (A0126_13430).
  Phylloquinol <=> Phylloquinone. Phylloquinone + NADH + H+ <=> Phylloquinol + NAD+ (R03816, EC 1.6.5.2). Catalysed by NAD(P)H dehydrogenase (quinone): wrbA.
  (S)-2-Acetolactate <=> (R)-Acetoin. (S)-2-Acetolactate <=> (R)-Acetoin + CO2 (R02948, EC 4.1.1.5). Catalysed by acetolactate decarboxylase: budA (A0126_11130).
  2-Oxoglutarate <=> Succinyl-CoA. 2 Reduced ferredoxin + Succinyl-CoA + CO2 + 2 H+ <=> 2 Oxidized ferredoxin + 2-Oxoglutarate + CoA (R01197, EC 1.2.7.11, 1.2.7.3). Catalysed by 2-oxoglutarate/2-oxoacid ferredoxin oxidoreductase subunit beta: A0126_05200.
  L-Glutamate <=> 2-Oxoglutarate. 2 L-Glutamate + NADP+ <=> L-Glutamine + 2-Oxoglutarate + NADPH + H+ (R00114, EC 1.4.1.13). Catalysed by glutamate synthase (NADPH) large chain: A0126_08445.
  N-Acetyl-L-glutamate <=> N-Acetyl-L-glutamate 5-phosphate. ATP + N-Acetyl-L-glutamate <=> ADP + N-Acetyl-L-glutamate 5-phosphate (R02649, EC 2.7.2.8). Catalysed by acetylglutamate kinase: argB (A0126_02825).
  Coproporphyrinogen III <=> Coproporphyrin III. Coproporphyrinogen III + 3 Oxygen <=> Coproporphyrin III + 3 Hydrogen peroxide (R04178, EC 1.3.3.15). Catalysed by protoporphyrinogen/coproporphyrinogen III oxidase: hemG.
  3-Phospho-D-glycerate <=> 3-Phospho-D-glyceroyl phosphate. ATP + 3-Phospho-D-glycerate <=> ADP + 3-Phospho-D-glyceroyl phosphate (R01512, EC 2.7.2.3). Catalysed by phosphoglycerate kinase: pgk (A0126_11805).
  3-Phospho-D-glycerate <=> 3-Phosphonooxypyruvate. 3-Phospho-D-glycerate + NAD+ <=> 3-Phosphonooxypyruvate + NADH + H+ (R01513, EC 1.1.1.95). Catalysed by D-3-phosphoglycerate dehydrogenase / 2-oxoglutarate reductase: A0126_08265.
  L-Serine <=> Pyruvate. L-Serine <=> Pyruvate + Ammonia (R00220, EC 4.3.1.17). Catalysed by L-serine dehydratase: sdaAA (A0126_09430), sdaAB (A0126_09435).
  O-Phospho-L-serine <=> 3-Phosphonooxypyruvate. O-Phospho-L-serine + 2-Oxoglutarate <=> 3-Phosphonooxypyruvate + L-Glutamate (R04173, EC 2.6.1.52). Catalysed by phosphoserine aminotransferase: A0126_08260.
  L-Cystathionine <=> L-Homocysteine. L-Cystathionine + H2O <=> L-Homocysteine + Ammonia + Pyruvate (R01286, EC 4.4.1.13). Catalysed by cysteine-S-conjugate beta-lyase: A0126_08490.
  D-Glycerate <=> 2-Phospho-D-glycerate. D-Glycerate + ATP <=> 2-Phospho-D-glycerate + ADP (R08572, EC 2.7.1.165). Catalysed by glycerate 2-kinase: A0126_12545.
  2-Phospho-D-glycerate <=> 3-Phospho-D-glycerate (R01518, EC 5.4.2.12). Catalysed by 2,3-bisphosphoglycerate-independent phosphoglycerate mutase: A0126_11795.
  Ammonia <=> L-Glutamine. L-Glutamine + H2O <=> L-Glutamate + Ammonia (R00256, EC 3.5.1.2). Catalysed by glutaminase: glsA (A0126_02350).
  ATP + Glycerol <=> ADP + sn-Glycerol 3-phosphate (R00847, EC 2.7.1.30). Catalysed by glycerol kinase: glpK (A0126_03620), glpK (A0126_05505).
  CDP-diacylglycerol <=> Phosphatidylserine. CDP-diacylglycerol + L-Serine <=> CMP + Phosphatidylserine (R01800, EC 2.7.8.8). Catalysed by CDP-diacylglycerol---serine O-phosphatidyltransferase: pssA (A0126_03750).
  L-Ornithine <=> L-Glutamate 5-semialdehyde. L-Ornithine + 2-Oxoglutarate <=> L-Glutamate 5-semialdehyde + L-Glutamate (R00667, EC 2.6.1.13). Catalysed by ornithine--oxo-acid transaminase: A0126_02510.
  sn-Glycerol 3-phosphate <=> Glycerone phosphate. sn-Glycerol 3-phosphate + NAD+ <=> Glycerone phosphate + NADH + H+ (R00842, EC 1.1.1.94). Catalysed by glycerol-3-phosphate dehydrogenase (NAD(P)+): A0126_08880.
  sn-Glycerol 3-phosphate <=> Glycerone phosphate. sn-Glycerol 3-phosphate + NADP+ <=> Glycerone phosphate + NADPH + H+ (R00844, EC 1.1.1.94). Catalysed by glycerol-3-phosphate dehydrogenase (NAD(P)+): A0126_08880.
  D-Ribulose 5-phosphate <=> D-Xylulose 5-phosphate (R01529, EC 5.1.3.1). Catalysed by ribulose-phosphate 3-epimerase: A0126_09470.
  2-Polyprenyl-6-methoxy-1,4-benzoquinone <=> 2-Polyprenyl-3-methyl-6-methoxy-1,4-benzoquinone. 2-Polyprenyl-6-methoxy-1,4-benzoquinone + S-Adenosyl-L-methionine <=> 2-Polyprenyl-3-methyl-6-methoxy-1,4-benzoquinone + S-Adenosyl-L-homocysteine (R08774). Catalysed by demethylmenaquinone methyltransferase / 2-methoxy-6-polyprenyl-1,4-benzoquinol methylase: A0126_08855.
  D-Fructose 6-phosphate <=> D-Fructose 1,6-bisphosphate. ATP + D-Fructose 6-phosphate <=> ADP + D-Fructose 1,6-bisphosphate (R00756, EC 2.7.1.11). Catalysed by 6-phosphofructokinase 1: pfkA (A0126_10885).
  D-Fructose 1,6-bisphosphate <=> Glycerone phosphate + D-Glyceraldehyde 3-phosphate (R01068, EC 4.1.2.13). Catalysed by fructose-bisphosphate aldolase, class II: fba (A0126_13305).
  D-Glyceraldehyde 3-phosphate <=> 3-Phospho-D-glyceroyl phosphate. D-Glyceraldehyde 3-phosphate + Orthophosphate + NAD+ <=> 3-Phospho-D-glyceroyl phosphate + NADH + H+ (R01061, EC 1.2.1.12). Catalysed by glyceraldehyde 3-phosphate dehydrogenase (phosphorylating): gap (A0126_11810).
  D-Glyceraldehyde 3-phosphate + D-Fructose 6-phosphate <=> D-Erythrose 4-phosphate + D-Xylulose 5-phosphate. D-Fructose 6-phosphate + D-Glyceraldehyde 3-phosphate <=> D-Erythrose 4-phosphate + D-Xylulose 5-phosphate (R01067, EC 2.2.1.1). Catalysed by transketolase: tkt (A0126_05540).
  D-Glyceraldehyde 3-phosphate + Sedoheptulose 7-phosphate <=> D-Xylulose 5-phosphate + D-Ribose 5-phosphate. Sedoheptulose 7-phosphate + D-Glyceraldehyde 3-phosphate <=> D-Ribose 5-phosphate + D-Xylulose 5-phosphate (R01641, EC 2.2.1.1). Catalysed by transketolase: tkt.
  D-Ribose 5-phosphate <=> D-Ribulose 5-phosphate (R01056, EC 5.3.1.6). Catalysed by ribose 5-phosphate isomerase B: rpiB (A0126_13165).
  D-Glyceraldehyde 3-phosphate + Sedoheptulose 7-phosphate <=> D-Erythrose 4-phosphate + D-Fructose 6-phosphate. Sedoheptulose 7-phosphate + D-Glyceraldehyde 3-phosphate <=> D-Erythrose 4-phosphate + D-Fructose 6-phosphate (R08575, EC 2.2.1.2). Catalysed by transaldolase: fsa (A0126_13300).
  D-Fructose 6-phosphate <=> D-Fructose 1,6-bisphosphate. D-Fructose 1,6-bisphosphate + H2O <=> D-Fructose 6-phosphate + Orthophosphate (R00762, EC 3.1.3.11). Catalysed by fructose-1,6-bisphosphatase II: glpX (A0126_11440), glpX (A0126_13290).
  L-Arginine <=> Urea + L-Ornithine. L-Arginine + H2O <=> L-Ornithine + Urea (R00551, EC 3.5.3.1). Catalysed by arginase: rocF (A0126_00760).
  Agmatine <=> Putrescine. Agmatine + H2O <=> Putrescine + Urea (R01157, EC 3.5.3.11). Catalysed by agmatinase: speB (A0126_01280).
  Isocitrate <=> Oxalosuccinate. Isocitrate + NADP+ <=> Oxalosuccinate + NADPH + H+ (R01899, EC 1.1.1.42). Catalysed by isocitrate dehydrogenase: A0126_10865.
  Oxalosuccinate <=> 2-Oxoglutarate. Oxalosuccinate <=> 2-Oxoglutarate + CO2 (R00268, EC 1.1.1.42). Catalysed by isocitrate dehydrogenase: A0126_10865.
  (S)-Malate <=> Oxaloacetate. (S)-Malate + Quinone <=> Oxaloacetate + Hydroquinone (R00361, EC 1.1.5.4). Catalysed by malate dehydrogenase (quinone): mqo (A0126_14695).
  (S)-Malate <=> Fumarate. (S)-Malate <=> Fumarate + H2O (R01082, EC 4.2.1.2). Catalysed by fumarate hydratase, class II: fumC (A0126_08575).
  D-Gluconic acid <=> 6-Phospho-D-gluconate. ATP + D-Gluconic acid <=> ADP + 6-Phospho-D-gluconate (R01737, EC 2.7.1.12). Catalysed by gluconokinase: gntK (A0126_14665).
  Starch <=> D-Glucose 1-phosphate. Starch + Orthophosphate <=> Amylose + D-Glucose 1-phosphate (R02111, EC 2.4.1.1). Catalysed by pullulanase: pulA (A0126_04085), pulA (A0126_11140), pulA (A0126_13945).
  Starch <=> Maltose + Dextrin. Starch <=> Dextrin + Maltose (R02112, EC 3.2.1.1, 3.2.1.133). Catalysed by alpha-amylase: A0126_04935; cyclomaltodextrinase / maltogenic alpha-amylase / neopullulanase: A0126_03775, A0126_08275.
  Maltodextrin <=> Maltose. Maltodextrin + H2O <=> Maltose (R11262, EC 3.2.1.1, 3.2.1.133). Catalysed by alpha-amylase: A0126_04935; cyclomaltodextrinase / maltogenic alpha-amylase / neopullulanase: A0126_03775, A0126_08275.
  Succinate <=> Fumarate. Quinone + Succinate <=> Hydroquinone + Fumarate (R02164, EC 1.3.5.1). Catalysed by succinate dehydrogenase flavoprotein subunit: A0126_10610; succinate dehydrogenase iron-sulfur subunit: A0126_10605.
  Fe-coproporphyrin III <=> Coproporphyrin III. Fe-coproporphyrin III + 2 H+ <=> Coproporphyrin III + Fe2+ (R11329, EC 4.99.1.9). Catalysed by protoporphyrin/coproporphyrin ferrochelatase: hemH.
  Aminofructose 6-phosphate <=> Iminoerythrose 4-phosphate. Aminofructose 6-phosphate + D-Ribose 5-phosphate <=> Iminoerythrose 4-phosphate + Sedoheptulose 7-phosphate (R06590, EC 2.2.1.1). Catalysed by transketolase: tkt.
  4,4'-Diaponeurosporene <=> 4,4'-Diaponeurosporenic acid. 4,4'-Diaponeurosporene + 3 Reduced acceptor + 3 Oxygen <=> 4,4'-Diaponeurosporenic acid + 3 Acceptor + 4 H2O (R07654). Catalysed by diapolycopene oxygenase: A0126_02575, A0126_03730.
  4,4'-Diapolycopene <=> 4,4'-Diapolycopenedial. 4,4'-Diapolycopene + 4 Reduced acceptor + 4 Oxygen <=> 4,4'-Diapolycopenedial + 4 Acceptor + 6 H2O (R09671, EC 1.14.99.44). Catalysed by diapolycopene oxygenase: A0126_02575, A0126_03730.
  Xanthosine 5'-phosphate <=> Xanthine. Xanthosine 5'-phosphate + Diphosphate <=> Xanthine + 5-Phospho-alpha-D-ribose 1-diphosphate (R02142, EC 2.4.2.8). Catalysed by hypoxanthine phosphoribosyltransferase: hpt (A0126_00295), hpt (A0126_04535), hpt (A0126_15855).
  Xanthosine <=> Xanthine. Xanthosine + Orthophosphate <=> Xanthine + alpha-D-Ribose 1-phosphate (R02297, EC 2.4.2.1). Catalysed by purine-nucleoside phosphorylase: deoD (A0126_02930).
  N-Acetylornithine <=> N-Acetyl-L-glutamate 5-semialdehyde. N-Acetylornithine + 2-Oxoglutarate <=> N-Acetyl-L-glutamate 5-semialdehyde + L-Glutamate (R02283, EC 2.6.1.11). Catalysed by acetylornithine/N-succinyldiaminopimelate aminotransferase: A0126_02830.
  Prunasin <=> Mandelonitrile. Prunasin + H2O <=> Mandelonitrile + D-Glucose (R02558, EC 3.2.1.21). Catalysed by beta-glucosidase: A0126_01625.
  N6-Acetyl-LL-2,6-diaminoheptanedioate <=> LL-2,6-Diaminoheptanedioate. N6-Acetyl-LL-2,6-diaminoheptanedioate + H2O <=> Acetate + LL-2,6-Diaminoheptanedioate (R02733, EC 3.5.1.47). Catalysed by N-acetyldiaminopimelate deacetylase: A0126_09950.
  Prunasin <=> Amygdalin. Prunasin + D-Glucose <=> Amygdalin + H2O (R02985, EC 3.2.1.21). Catalysed by beta-glucosidase: A0126_01625.
  (S)-3-Hydroxybutanoyl-CoA <=> Crotonoyl-CoA. (S)-3-Hydroxybutanoyl-CoA <=> Crotonoyl-CoA + H2O (R03026, EC 4.2.1.150). Catalysed by short-chain-enoyl-CoA hydratase: A0126_01970.
  Links (S)-2-Methylbutanoyl-CoA and CoA. (S)-2-Methylbutanoyl-CoA + Enzyme N6-(dihydrolipoyl)lysine <=> CoA + [Dihydrolipoyllysine-residue (2-methylpropanoyl)transferase] S-(2-methylbutanoyl)dihydrolipoyllysine (R03174, EC 2.3.1.168). Catalysed by 2-oxoisovalerate dehydrogenase E2 component (dihydrolipoyl transacylase): A0126_04665.
  5-Phosphoribosylamine <=> 5'-Phosphoribosylglycinamide. ATP + 5-Phosphoribosylamine + Glycine <=> ADP + Orthophosphate + 5'-Phosphoribosylglycinamide (R04144, EC 6.3.4.13). Catalysed by phosphoribosylamine---glycine ligase: A0126_02275.
  5'-Phosphoribosylglycinamide <=> 5'-Phosphoribosyl-N-formylglycinamide. 10-Formyltetrahydrofolate + 5'-Phosphoribosylglycinamide <=> Tetrahydrofolate + 5'-Phosphoribosyl-N-formylglycinamide (R04325, EC 2.1.2.2). Catalysed by phosphoribosylglycinamide formyltransferase 1: A0126_02265.
  5-Carboxyamino-1-(5-phospho-D-ribosyl)imidazole <=> 1-(5-Phospho-D-ribosyl)-5-amino-4-imidazolecarboxylate (R07405, EC 5.4.99.18). Catalysed by 5-(carboxyamino)imidazole ribonucleotide mutase: purE (A0126_02220).
  2-Octaprenyl-6-methoxy-1,4-benzoquinone <=> 2-Octaprenyl-3-methyl-6-methoxy-1,4-benzoquinone. 2-Octaprenyl-6-methoxy-1,4-benzoquinone + S-Adenosyl-L-methionine <=> 2-Octaprenyl-3-methyl-6-methoxy-1,4-benzoquinone + S-Adenosyl-L-homocysteine (R04990). Catalysed by demethylmenaquinone methyltransferase / 2-methoxy-6-polyprenyl-1,4-benzoquinol methylase: A0126_08855.
  UDP-glucose <=> D-Glucose 1-phosphate. UTP + D-Glucose 1-phosphate <=> Diphosphate + UDP-glucose (R00289, EC 2.7.7.9). Catalysed by UTP--glucose-1-phosphate uridylyltransferase: galU (A0126_12695), galU (A0126_12865).
  Sucrose <=> D-Fructose. Sucrose + H2O <=> D-Fructose + D-Glucose (R00801, EC 3.2.1.26). Catalysed by beta-fructofuranosidase: A0126_03580.

[Other genes on the map]
  A0126_09415: phosphate acyltransferase [K03621; EC 2.3.1.274]

[Modules complete in this genome]
  Cysteine biosynthesis, serine => cysteine (M00021)
  Shikimate pathway, phosphoenolpyruvate + erythrose-4P => chorismate (M00022)
  Riboflavin biosynthesis, plants and bacteria, GTP => riboflavin/FMN/FAD (M00125)
  Histidine biosynthesis, PRPP => histidine (M00026)
  Pantothenate biosynthesis, valine/L-aspartate => pantothenate (M00119)
